# Degradation of aromatic compounds - Dermatophagoides pteronyssinus (European house dust mite)
KEGG pathway dpte01220
Organism: Dermatophagoides pteronyssinus (European house dust mite) (Eukaryotes > Animals > other Arthropods > Chelicerates)
Derived from the reference map by orthology, which does not show that the pathway is active here.
Class: Pathway map

Microorganisms are known to be capable of degrading diverse chemical substances including man-made chemicals in the environment that are mostly aromatic compounds. This diagram illustrates combination patterns of reaction modules for biodegradation of aromatic compounds, consisting of three main types of ring dihydroxylation modules, followed by meta- or ortho-cleavage modules, together with an optional preprocessing module for converting methyl group to carboxyl group on the aromatic ring.

## Reactions
- epsilon-Caprolactone => 6-Hydroxyhexanoic acid. epsilon-Caprolactone + H2O <=> 6-Hydroxyhexanoic acid (R03751, EC 3.1.1.17). Catalysed by gluconolactonase: 113798884.
- 1-Hydroxymethylnaphthalene => 1-Naphthaldehyde. 1-Hydroxymethylnaphthalene + NAD+ <=> 1-Naphthaldehyde + NADH + H+ (R06917, EC 1.1.1.1). Catalysed by S-(hydroxymethyl)glutathione dehydrogenase / alcohol dehydrogenase: Fdh (113798740).
- (2-Naphthyl)methanol => 2-Naphthaldehyde. (2-Naphthyl)methanol + NAD+ <=> 2-Naphthaldehyde + NADH + H+ (R06927, EC 1.1.1.1). Catalysed by S-(hydroxymethyl)glutathione dehydrogenase / alcohol dehydrogenase: Fdh.
